One subsystem of Path2Models BMID000000142419, a genome-scale metabolic model of Desulfosporosinus meridiei (strain ATCC BAA-275 / DSM 13257 / NCIMB 13706 / S10): 14 reactions and 11 genes.
The model assigns no subsystems; reactions are grouped by the KEGG pathway of their KEGG reaction, so a group may be only a fragment of its pathway. Arrows are two-way because the pipeline did not curate directions.

reaction | equation | compartment | EC | gene rule | PMID
UDP-N-acetylmuramoyl-L-alanyl-D-glutamyl-meso-2,6-diaminoheptanedioate:D-alanyl-D-alanine ligase(ADP-forming) | H(+) + UDP-N-acetylmuramoyl-L-alanyl-D-glutamyl-6-carboxy-L-lysyl-D-alanyl-D-alanine + ADP + phosphate <=> UDP-N-acetylmuramoyl-L-alanyl-D-gamma-glutamyl-meso-2,6-diaminoheptanedioate(4-) + ATP + D-alanyl-D-alanine | intracellular | 6.3.2.10, 6.3.2.15 | Desmer_3853 | -
D-alanine:D-alanine ligase (ADP-forming) | H(+) + D-alanyl-D-alanine + ADP + phosphate <=> 2 D-alanine zwitterion + ATP | intracellular | 6.3.2.4 | Desmer_2462 | -
UDP-N-acetylmuramoyl-L-alanyl-D-glutamyl-L-lysine:alanyl-D-alanine ligase (ADP-forming) | H(+) + ADP + UDP-N-acetyl-alpha-D-muramoyl-L-alanyl-gamma-D-glutamyl-L-lysyl-D-alanyl-D-alanine + phosphate <=> ATP + D-alanyl-D-alanine + UDP-N-acetylmuramoyl-L-alanyl-D-gamma-glutamyl-L-lysine(3-) | intracellular | 6.3.2.10 | Desmer_3853 | -
UDP-N-acetylmuramoyl-L-alanyl-D-glutamate:(L)-meso-2,6-diaminoheptanedioate gamma-ligase (ADP-forming) | H(+) + UDP-N-acetylmuramoyl-L-alanyl-D-gamma-glutamyl-meso-2,6-diaminoheptanedioate(4-) + ADP + phosphate <=> ATP + meso-2,6-diaminopimelic acid dizwitterion + UDP-N-acetylmuramoyl-L-alanyl-D-glutamate(4-) | intracellular | 6.3.2.13 | Desmer_3854 | -
UDP-N-acetylmuramoyl-L-alanine:D-glutamate ligase(ADP-forming) | H(+) + ADP + phosphate + UDP-N-acetylmuramoyl-L-alanyl-D-glutamate(4-) <=> UDP-N-acetylmuramoyl-L-alaninate(3-) + ATP + D-glutamate | intracellular | 6.3.2.9 | Desmer_3850 | -
UDP-N-acetylmuramate:L-alanine ligase (ADP-forming) | H(+) + UDP-N-acetylmuramoyl-L-alaninate(3-) + ADP + phosphate <=> ATP + L-alanine zwitterion + UDP-N-acetyl-alpha-D-muramate | intracellular | 6.3.2.8 | Desmer_0301 | -
UDP-N-acetylmuramate:NADP+ oxidoreductase | H(+) + NADH(2-) + UDP-N-acetyl-3-O-(1-carboxylatovinyl)-alpha-D-glucosamine <=> UDP-N-acetyl-alpha-D-muramate + NAD(+) | intracellular | 1.1.1.158 | Desmer_3846 | -
UDP-N-acetylmuramate:NADP+ oxidoreductase | H(+) + UDP-N-acetyl-3-O-(1-carboxylatovinyl)-alpha-D-glucosamine + NADPH <=> NADP(+) + UDP-N-acetyl-alpha-D-muramate | intracellular | 1.1.1.158 | Desmer_3846 | -
undecaprenyl-diphosphate phosphohydrolase | H2O + Undecaprenyl diphosphate <=> H(+) + ditrans,octacis-undecaprenyl phosphate + phosphate | intracellular | 3.6.1.27 | Desmer_0670 | -
UDPMurAc(oyl-L-Ala-D-gamma-Glu-L-Lys-D-Ala-D-Ala):undecaprenyl-phosphate phospho-N-acetylmuramoyl-pentapeptide-transferase | undecaprenyldiphosphonato-N-acetylmuramoyl-L-alanyl-D-gamma-glutamyl-L-lysyl-D-alanyl-D-alanine + UMP(2-) <=> UDP-N-acetyl-alpha-D-muramoyl-L-alanyl-gamma-D-glutamyl-L-lysyl-D-alanyl-D-alanine + ditrans,octacis-undecaprenyl phosphate | intracellular | 2.7.8.13 | Desmer_3852 | -
UDP-N-acetylmuramoyl-L-alanyl-gamma-D-glutamyl-meso-2,6-diaminopimeloyl-D-alanyl-D-alanine:undecaprenyl-phosphate phospho-N-acetylmuramoyl-pentapeptide-transferase | UDP-N-acetylmuramoyl-L-alanyl-D-glutamyl-6-carboxy-L-lysyl-D-alanyl-D-alanine + ditrans,octacis-undecaprenyl phosphate <=> N-acetylmuramoyl-L-alanyl-D-glutamyl-meso-2,6-diaminopimelyl-D-alanyl-D-alanine-diphosphoundecaprenol + UMP(2-) | intracellular | 2.7.8.13 | Desmer_3852 | -
UDP-N-acetyl-D-glucosamine:undecaprenyl-diphospho-N-acetylmuramoyl-L-alanyl-gamma-D-glutamyl-meso-2,6-diaminopimeloyl-D-alanyl-D-alanine 4-beta-N-acetylglucosaminlytransferase | H(+) + N-acetylmuramoyl-L-alanyl-D-glutamyl-meso-2,6-diaminopimelyl-D-alanyl-D-alanine-diphosphoundecaprenyl-N-acetylglucosamine + UDP <=> N-acetylmuramoyl-L-alanyl-D-glutamyl-meso-2,6-diaminopimelyl-D-alanyl-D-alanine-diphosphoundecaprenol + UDP-N-acetyl-alpha-D-glucosamine(2-) | intracellular | 2.4.1.227 | Desmer_3848 | -
Phosphoenolpyruvate:UDP-N-acetyl-D-glucosamine 1-carboxyvinyl-transferase | UDP-N-acetyl-alpha-D-glucosamine(2-) + phosphoenolpyruvate <=> UDP-N-acetyl-3-O-(1-carboxylatovinyl)-alpha-D-glucosamine + phosphate | intracellular | 2.5.1.7 | Desmer_3845 or Desmer_4553 | -
UDP-N-acetyl-D-glucosamine:N-acetyl-alpha-D-muramyl(oyl-L-Ala-gamma-D-Glu-L-Lys-D-Ala-D-Ala)-diphosphoundecaprenol 4-beta-N-acetylglucosaminlytransferase | H(+) + undecaprenyldiphosphonato-N-acetyl-(N-acetylglucosaminyl)muramoyl-L-alanyl-gamma-D-glutamyl-L-lysyl-D-alanyl-D-alanine + UDP <=> undecaprenyldiphosphonato-N-acetylmuramoyl-L-alanyl-D-gamma-glutamyl-L-lysyl-D-alanyl-D-alanine + UDP-N-acetyl-alpha-D-glucosamine(2-) | intracellular | 2.4.1.227 | Desmer_3848 | -

Genes: Desmer_3853, Desmer_3854, Desmer_0301, Desmer_3850, Desmer_2462, Desmer_3845, Desmer_4553, Desmer_3846, Desmer_0670, Desmer_3848, Desmer_3852

Subsystem: Peptidoglycan biosynthesis